One subsystem of SRR9219909.asm1 (Gibbons-Lab/2021_microbiome_course_data), a genome-scale metabolic model of an organism or community that the file does not name: 13 reactions and 10 genes.
The model file names no subsystems; reactions are grouped by the subsystem or pathway that their identifiers have in BiGG, VMH, KEGG or MetaCyc, so a group may be only a fragment of its pathway.

reaction | equation | compartment | EC | gene rule | PMID
Alcohol dehydrogenase (butanol) NADP depnedent | Butanol + Nicotinamide adenine dinucleotide phosphate -> Butanal + H+ + Nicotinamide adenine dinucleotide phosphate - reduced | cytosol | 1.1.1.-, 1.1.1.1, 1.1.1.188, 1.1.1.2, 1.1.1.21 | k141_134_123 | -
Butanol synthase | Butanal + H+ + Nicotinamide adenine dinucleotide - reduced <-> 1-Butanol + Nicotinamide adenine dinucleotide | cytosol | 1.1.1.- | k141_134_123 or k141_247_188 or k141_247_484 | -
Butanol synthase (NADPH) | Butanal + H+ + Nicotinamide adenine dinucleotide phosphate - reduced -> 1-Butanol + Nicotinamide adenine dinucleotide phosphate | cytosol | 1.1.1.-, 1.1.1.1, 1.1.1.188, 1.1.1.2, 1.1.1.21 | k141_134_123 or k141_134_35 | -
3-HYDROXYBUTYRATE-DEHYDROGENASE-RXN | (R)-3-Hydroxybutanoate + Nicotinamide adenine dinucleotide <-> Acetoacetate + H+ + Nicotinamide adenine dinucleotide - reduced | cytosol | 1.1.1.30 | k141_247_316 | -
BNOCA | Butanoyl-CoA + H+ + Nicotinamide adenine dinucleotide phosphate - reduced -> Butanal + Coenzyme A + Nicotinamide adenine dinucleotide phosphate | cytosol | - | k141_134_123 | -
Butyryl-coA reductase (NADH) | Butanoyl-CoA + H+ + Nicotinamide adenine dinucleotide - reduced -> Butanal + Coenzyme A + Nicotinamide adenine dinucleotide | cytosol | 1.2.1.10, 1.2.1.57, 1.2.1.87 | k141_134_123 | -
R R  butanediol dehydrogenase | R R 2 3 Butanediol + Nicotinamide adenine dinucleotide <-> R Acetoin + H+ + Nicotinamide adenine dinucleotide - reduced | cytosol | 1.1.1.4 | k141_134_125 | -
Butyrate kinase | ATP + Butyrate (n-C4:0) <-> ADP + Butanoyl phosphate | cytosol | 2.7.2.7 | - | -
Phosphate butyryltransferase | Butanoyl-CoA + Phosphate <-> Butanoyl phosphate + Coenzyme A | cytosol | 2.3.1.19 | k141_247_251 | -
3-Hydroxybutanoyl-CoA:NADP+ oxidoreductase | Acetoacetyl-CoA + H+ + Nicotinamide adenine dinucleotide phosphate - reduced <-> (S)-3-Hydroxybutanoyl-CoA + Nicotinamide adenine dinucleotide phosphate | cytosol | 1.1.1.157, 1.1.1.35 | k141_247_239 | -
HCO3 equilibration reaction | CO2 + H2O <-> H+ + Bicarbonate | cytosol | 4.2.1.1 | k141_175_55 (can also be spontaneous) | -
HMGL_2 | Hydroxymethylglutaryl CoA -> Acetoacetate + Acetyl-CoA | cytosol | - | k141_247_239 | -
AAAN | Acetaldehyde + Acetyl-CoA + H+ + Nicotinamide adenine dinucleotide - reduced <-> S-acetoin + Coenzyme A + Nicotinamide adenine dinucleotide | cytosol | - | k141_247_532 | -

Subsystem: Butanoate metabolism